2-Oxocarboxylic acid metabolism - Clostridium baratii
KEGG pathway cbv01210
Organism: Clostridium baratii (Prokaryotes > Bacteria > Clostridia > Clostridium)
Projected from a reference pathway through KEGG orthologs, so not all of it need apply to this organism.
Class: Pathway map

## Valine/isoleucine biosynthesis, pyruvate => valine / 2-oxobutanoate => isoleucine (module M00019, complete in this genome)
1. Pyruvate => (S)-2-Acetolactate. (S)-2-Acetolactate + CO2 <=> 2 Pyruvate (R00226, EC 2.2.1.6). Catalysed by acetolactate synthase I/II/III large subunit: ilvB (U729_1419); acetolactate synthase I/III small subunit: ilvN (U729_1413).
2. (S)-2-Acetolactate <=> 3-Hydroxy-3-methyl-2-oxobutanoic acid (R05071, EC 1.1.1.86). Catalysed by ketol-acid reductoisomerase: ilvC (U729_1420).
3. 3-Hydroxy-3-methyl-2-oxobutanoic acid => (R)-2,3-Dihydroxy-3-methylbutanoate. (R)-2,3-Dihydroxy-3-methylbutanoate + NADP+ <=> 3-Hydroxy-3-methyl-2-oxobutanoic acid + NADPH + H+ (R04440, EC 1.1.1.86). Catalysed by ketol-acid reductoisomerase: ilvC.
* Alternative to steps 2-3: (S)-2-Acetolactate => (R)-2,3-Dihydroxy-3-methylbutanoate. (R)-2,3-Dihydroxy-3-methylbutanoate + NADP+ <=> (S)-2-Acetolactate + NADPH + H+ (R04439, EC 1.1.1.86). Catalysed by ketol-acid reductoisomerase: ilvC.
4. (R)-2,3-Dihydroxy-3-methylbutanoate => 3-Methyl-2-oxobutanoic acid. (R)-2,3-Dihydroxy-3-methylbutanoate <=> 3-Methyl-2-oxobutanoic acid + H2O (R04441, EC 4.2.1.9). Catalysed by dihydroxy-acid dehydratase: ilvD (U729_1418).
5. 3-Methyl-2-oxobutanoic acid <=> L-Valine. L-Valine + 2-Oxoglutarate <=> 3-Methyl-2-oxobutanoic acid + L-Glutamate (R01214, EC 2.6.1.42). Catalysed by branched-chain amino acid aminotransferase: ilvE (U729_2758).
6. New starting compound: 2-Oxobutanoate => (S)-2-Aceto-2-hydroxybutanoate. Pyruvate + 2-Oxobutanoate <=> (S)-2-Aceto-2-hydroxybutanoate + CO2 (R08648, EC 2.2.1.6). Catalysed by acetolactate synthase I/II/III large subunit: ilvB; acetolactate synthase I/III small subunit: ilvN.
7. (S)-2-Aceto-2-hydroxybutanoate <=> (R)-3-Hydroxy-3-methyl-2-oxopentanoate (R05069, EC 1.1.1.86). Catalysed by ketol-acid reductoisomerase: ilvC.
8. (R)-3-Hydroxy-3-methyl-2-oxopentanoate => (R)-2,3-Dihydroxy-3-methylpentanoate. (R)-2,3-Dihydroxy-3-methylpentanoate + NADP+ <=> (R)-3-Hydroxy-3-methyl-2-oxopentanoate + NADPH + H+ (R05068, EC 1.1.1.86). Catalysed by ketol-acid reductoisomerase: ilvC.
9. (R)-2,3-Dihydroxy-3-methylpentanoate => (S)-3-Methyl-2-oxopentanoic acid. (R)-2,3-Dihydroxy-3-methylpentanoate <=> (S)-3-Methyl-2-oxopentanoic acid + H2O (R05070, EC 4.2.1.9). Catalysed by dihydroxy-acid dehydratase: ilvD.
10. (S)-3-Methyl-2-oxopentanoic acid <=> L-Isoleucine. L-Isoleucine + 2-Oxoglutarate <=> (S)-3-Methyl-2-oxopentanoic acid + L-Glutamate (R02199, EC 2.6.1.42). Catalysed by branched-chain amino acid aminotransferase: ilvE.

## Ornithine biosynthesis, glutamate => ornithine (module M00028, complete in this genome)
1. L-Glutamate => N-Acetyl-L-glutamate. Acetyl-CoA + L-Glutamate <=> CoA + N-Acetyl-L-glutamate (R00259, EC 2.3.1.1). Catalysed by glutamate N-acetyltransferase / amino-acid N-acetyltransferase: argJ (U729_403).
2. N-Acetyl-L-glutamate => N-Acetyl-L-glutamate 5-phosphate. ATP + N-Acetyl-L-glutamate <=> ADP + N-Acetyl-L-glutamate 5-phosphate (R02649, EC 2.7.2.8). Catalysed by acetylglutamate kinase: argB (U729_404).
3. N-Acetyl-L-glutamate 5-phosphate => N-Acetyl-L-glutamate 5-semialdehyde. N-Acetyl-L-glutamate 5-semialdehyde + Orthophosphate + NADP+ <=> N-Acetyl-L-glutamate 5-phosphate + NADPH + H+ (R03443, EC 1.2.1.38). Catalysed by N-acetyl-gamma-glutamyl-phosphate reductase: argC (U729_402).
4. N-Acetyl-L-glutamate 5-semialdehyde => N-Acetylornithine. N-Acetylornithine + 2-Oxoglutarate <=> N-Acetyl-L-glutamate 5-semialdehyde + L-Glutamate (R02283, EC 2.6.1.11). Catalysed by acetylornithine/N-succinyldiaminopimelate aminotransferase: argD (U729_405).
5. N-Acetylornithine => L-Ornithine. N-Acetylornithine + L-Glutamate <=> L-Ornithine + N-Acetyl-L-glutamate (R02282, EC 2.3.1.35). Catalysed by glutamate N-acetyltransferase / amino-acid N-acetyltransferase: argJ.

## Leucine biosynthesis, 2-oxoisovalerate => 2-oxoisocaproate (module M00432, complete in this genome)
1. 3-Methyl-2-oxobutanoic acid + Acetyl-CoA => alpha-Isopropylmalate. alpha-Isopropylmalate + CoA <=> Acetyl-CoA + 3-Methyl-2-oxobutanoic acid + H2O (R01213, EC 2.3.3.13). Catalysed by 2-isopropylmalate synthase: U729_1414, U729_3063.
2. alpha-Isopropylmalate => (2R,3S)-3-Isopropylmalate. alpha-Isopropylmalate <=> 2-Isopropylmaleate + H2O (R03968, EC 4.2.1.33). Catalysed by 3-isopropylmalate/(R)-2-methylmalate dehydratase large subunit: leuC (U729_1415); 3-isopropylmalate/(R)-2-methylmalate dehydratase small subunit: leuD (U729_1416). Then: (2R,3S)-3-Isopropylmalate <=> 2-Isopropylmaleate + H2O (R04001, EC 4.2.1.33). Catalysed by 3-isopropylmalate/(R)-2-methylmalate dehydratase large subunit: leuC; 3-isopropylmalate/(R)-2-methylmalate dehydratase small subunit: leuD.
3. (2R,3S)-3-Isopropylmalate => 4-Methyl-2-oxopentanoate. (2R,3S)-3-Isopropylmalate + NAD+ <=> (2S)-2-Isopropyl-3-oxosuccinate + NADH + H+ (R04426, EC 1.1.1.85). Catalysed by 3-isopropylmalate dehydrogenase: leuB (U729_1417). Then: 4-Methyl-2-oxopentanoate + CO2 <=> (2S)-2-Isopropyl-3-oxosuccinate (R01652). Non-enzymatic.

## Pyruvate oxidation, pyruvate => acetyl-CoA (module M00307, complete in this genome)
1. Pyruvate + Thiamin diphosphate => 2-(alpha-Hydroxyethyl)thiamine diphosphate. Pyruvate + Thiamin diphosphate <=> 2-(alpha-Hydroxyethyl)thiamine diphosphate + CO2 (R00014, EC 2.2.1.6). Catalysed by acetolactate synthase I/II/III large subunit: ilvB; acetolactate synthase I/III small subunit: ilvN.
2. 2-(alpha-Hydroxyethyl)thiamine diphosphate + Enzyme N6-(lipoyl)lysine => [Dihydrolipoyllysine-residue acetyltransferase] S-acetyldihydrolipoyllysine + Thiamin diphosphate. Reaction R03270. No gene is listed for this step.
3. [Dihydrolipoyllysine-residue acetyltransferase] S-acetyldihydrolipoyllysine => Acetyl-CoA + Enzyme N6-(dihydrolipoyl)lysine. Reaction R02569. No gene is listed for this step.
* Alternative to steps 1-3: Pyruvate => Acetyl-CoA. Pyruvate + CoA + NAD+ <=> Acetyl-CoA + CO2 + NADH + H+ (R00209, EC 1.2.1.104). Catalysed by dihydrolipoyl dehydrogenase: lpdA (U729_2127). Alternatively: 2 Reduced ferredoxin + Acetyl-CoA + CO2 + 2 H+ <=> 2 Oxidized ferredoxin + Pyruvate + CoA (R01196, EC 1.2.7.1, 1.2.7.11). Catalysed by 2-oxoglutarate/2-oxoacid ferredoxin oxidoreductase subunit alpha: U729_1762; 2-oxoglutarate/2-oxoacid ferredoxin oxidoreductase subunit beta: U729_1761; pyruvate-ferredoxin/flavodoxin oxidoreductase: nifJ (U729_96). Alternatively: Pyruvate + CoA + Oxidized flavodoxin <=> Acetyl-CoA + CO2 + Reduced flavodoxin (R10866, EC 1.2.8.1). Catalysed by pyruvate-ferredoxin/flavodoxin oxidoreductase: nifJ.
4. Enzyme N6-(dihydrolipoyl)lysine => Enzyme N6-(lipoyl)lysine. Enzyme N6-(dihydrolipoyl)lysine + NAD+ <=> Enzyme N6-(lipoyl)lysine + NADH + H+ (R07618, EC 1.8.1.4). Catalysed by dihydrolipoyl dehydrogenase: lpdA.

## Citrate cycle, first carbon oxidation, oxaloacetate => 2-oxoglutarate (module M00010, partly present)
1. Oxaloacetate + Acetyl-CoA => Citrate. Reaction R00351. No gene is listed for this step.
2. Citrate => Isocitrate. Citrate <=> cis-Aconitate + H2O (R01325, EC 4.2.1.3). Catalysed by aconitate hydratase: U729_1237. Then: Isocitrate <=> cis-Aconitate + H2O (R01900, EC 4.2.1.3). Catalysed by aconitate hydratase: U729_1237. Alternatively: Citrate <=> Isocitrate (R01324, EC 4.2.1.3). Catalysed by aconitate hydratase: U729_1237.
3. Isocitrate => 2-Oxoglutarate. Isocitrate + NADP+ <=> Oxalosuccinate + NADPH + H+ (R01899, EC 1.1.1.42). Catalysed by isocitrate dehydrogenase: U729_1987. Then: Oxalosuccinate <=> 2-Oxoglutarate + CO2 (R00268, EC 1.1.1.42). Catalysed by isocitrate dehydrogenase: U729_1987. Alternatively: Isocitrate + NADP+ <=> 2-Oxoglutarate + CO2 + NADPH + H+ (R00267, EC 1.1.1.42). Catalysed by isocitrate dehydrogenase: U729_1987.

## Isoleucine biosynthesis, pyruvate => 2-oxobutanoate (module M00535, partly present)
1. Pyruvate => (R)-2-Methylmalate. Reaction R07399. No gene is listed for this step.
2. (R)-2-Methylmalate => 2-Methylmaleate. (R)-2-Methylmalate <=> 2-Methylmaleate + H2O (R03896, EC 4.2.1.35). Catalysed by 3-isopropylmalate/(R)-2-methylmalate dehydratase large subunit: leuC; 3-isopropylmalate/(R)-2-methylmalate dehydratase small subunit: leuD.
3. 2-Methylmaleate => D-erythro-3-Methylmalate. 2-Methylmaleate + H2O <=> D-erythro-3-Methylmalate (R03898, EC 4.2.1.35). Catalysed by 3-isopropylmalate/(R)-2-methylmalate dehydratase large subunit: leuC; 3-isopropylmalate/(R)-2-methylmalate dehydratase small subunit: leuD.
4. D-erythro-3-Methylmalate => 2-Oxobutanoate. 2-Oxobutanoate + CO2 + NADH + H+ <=> D-erythro-3-Methylmalate + NAD+ (R00994, EC 1.1.1.85). Catalysed by 3-isopropylmalate dehydrogenase: leuB.

## Further reactions
* L-Aspartate => 4-Phospho-L-aspartate. ATP + L-Aspartate <=> ADP + 4-Phospho-L-aspartate (R00480, EC 2.7.2.4). Catalysed by aspartate kinase: U729_2778.
* 4-Phospho-L-aspartate => L-Aspartate 4-semialdehyde. L-Aspartate 4-semialdehyde + Orthophosphate + NADP+ <=> 4-Phospho-L-aspartate + NADPH + H+ (R02291, EC 1.2.1.11). Catalysed by aspartate-semialdehyde dehydrogenase: asd (U729_2908).
* Links 2-Oxoglutarate + L-Phenylalanine and L-Glutamate + Phenylpyruvate. L-Phenylalanine + 2-Oxoglutarate <=> Phenylpyruvate + L-Glutamate (R00694, EC 2.6.1.1). Catalysed by aspartate aminotransferase: U729_82.
* Links 2-Oxoglutarate + L-Tyrosine and L-Glutamate + 3-(4-Hydroxyphenyl)pyruvate. L-Tyrosine + 2-Oxoglutarate <=> 3-(4-Hydroxyphenyl)pyruvate + L-Glutamate (R00734, EC 2.6.1.1). Catalysed by aspartate aminotransferase: U729_82.
* 2-Oxoglutarate => Succinyl-CoA. 2 Reduced ferredoxin + Succinyl-CoA + CO2 + 2 H+ <=> 2 Oxidized ferredoxin + 2-Oxoglutarate + CoA (R01197, EC 1.2.7.11, 1.2.7.3). Catalysed by 2-oxoglutarate/2-oxoacid ferredoxin oxidoreductase subunit alpha: U729_1762; 2-oxoglutarate/2-oxoacid ferredoxin oxidoreductase subunit beta: U729_1761.
* 2-Oxoglutarate => Succinyl-CoA. 2-Oxoglutarate + CoA + NAD+ <=> Succinyl-CoA + CO2 + NADH + H+ (R08549, EC 1.2.1.105). Catalysed by dihydrolipoyl dehydrogenase: lpdA.
* 2-Oxoadipate => Glutaryl-CoA. 2-Oxoadipate + CoA + NAD+ <=> Glutaryl-CoA + CO2 + NADH + H+ (R01933, EC 1.2.1.-). Catalysed by dihydrolipoyl dehydrogenase: lpdA.
* 3-Methyl-2-oxobutanoic acid => 2-Methylpropanoyl-CoA. 3-Methyl-2-oxobutanoic acid + CoA + NAD+ <=> 2-Methylpropanoyl-CoA + CO2 + NADH + H+ (R01210, EC 1.2.1.25). Catalysed by dihydrolipoyl dehydrogenase: lpdA.
* 2-Oxobutanoate <=> (S)-2-Aminobutanoate. (S)-2-Aminobutanoate + 2-Oxoglutarate <=> 2-Oxobutanoate + L-Glutamate (R10991, EC 2.6.1.42). Catalysed by branched-chain amino acid aminotransferase: ilvE.
* 2-Oxobutanoate <=> (S)-2-Aminobutanoate. L-Alanine + 2-Oxobutanoate <=> Pyruvate + (S)-2-Aminobutanoate (R10992, EC 2.6.1.44). Catalysed by alanine-glyoxylate transaminase / (R)-3-amino-2-methylpropionate-pyruvate transaminase: U729_2097.
* (S)-3-Methyl-2-oxopentanoic acid => (S)-2-Methylbutanoyl-CoA. (S)-3-Methyl-2-oxopentanoic acid + CoA + NAD+ <=> (S)-2-Methylbutanoyl-CoA + CO2 + NADH + H+ (R03171, EC 1.2.1.25). Catalysed by dihydrolipoyl dehydrogenase: lpdA.
* Oxaloacetate <=> L-Aspartate. L-Aspartate + 2-Oxoglutarate <=> Oxaloacetate + L-Glutamate (R00355, EC 2.6.1.1). Catalysed by aspartate aminotransferase: U729_82.
* alpha-Isopropylmalate => (2R,3S)-3-Isopropylmalate. (2R,3S)-3-Isopropylmalate <=> alpha-Isopropylmalate (R10170, EC 4.2.1.33). Catalysed by 3-isopropylmalate/(R)-2-methylmalate dehydratase large subunit: leuC; 3-isopropylmalate/(R)-2-methylmalate dehydratase small subunit: leuD.
* (2R,3S)-3-Isopropylmalate => 4-Methyl-2-oxopentanoate. (2R,3S)-3-Isopropylmalate + NAD+ <=> 4-Methyl-2-oxopentanoate + CO2 + NADH + H+ (R10052, EC 1.1.1.85). Catalysed by 3-isopropylmalate dehydrogenase: leuB.
* 4-Methyl-2-oxopentanoate <=> L-Leucine. L-Leucine + 2-Oxoglutarate <=> 4-Methyl-2-oxopentanoate + L-Glutamate (R01090, EC 2.6.1.42). Catalysed by branched-chain amino acid aminotransferase: ilvE.
* 4-Methyl-2-oxopentanoate => 3-Methylbutanoyl-CoA. 4-Methyl-2-oxopentanoate + CoA + NAD+ <=> 3-Methylbutanoyl-CoA + CO2 + NADH + H+ (R01651, EC 1.2.1.25). Catalysed by dihydrolipoyl dehydrogenase: lpdA.
* L-Alanine <=> Pyruvate. L-Alanine + Glyoxylate <=> Pyruvate + Glycine (R00369, EC 2.6.1.44). Catalysed by alanine-glyoxylate transaminase / (R)-3-amino-2-methylpropionate-pyruvate transaminase: U729_2097.
* 2-(2'-Methylthio)ethylmalic acid <=> 3-(2'-Methylthio)ethylmalic acid (R08620, EC 4.2.1.170). Catalysed by 3-isopropylmalate/(R)-2-methylmalate dehydratase large subunit: leuC.
* Links 2-Oxo-5-methylthiopentanoic acid and Homomethionine. 2-Oxo-5-methylthiopentanoic acid + L-Amino acid <=> Homomethionine + 2-Oxo acid (R08622, EC 2.6.1.-). Catalysed by branched-chain amino acid aminotransferase: ilvE.
* 2-(3'-Methylthio)propylmalic acid <=> 3-(3'-Methylthio)propylmalic acid (R08624, EC 4.2.1.170). Catalysed by 3-isopropylmalate/(R)-2-methylmalate dehydratase large subunit: leuC.
* Links 2-Oxo-6-methylthiohexanoic acid and Dihomomethionine. 2-Oxo-6-methylthiohexanoic acid + L-Amino acid <=> Dihomomethionine + 2-Oxo acid (R08626, EC 2.6.1.-). Catalysed by branched-chain amino acid aminotransferase: ilvE.
* 2-(4'-Methylthio)butylmalic acid <=> 3-(4'-Methylthio)butylmalic acid (R08628, EC 4.2.1.170). Catalysed by 3-isopropylmalate/(R)-2-methylmalate dehydratase large subunit: leuC.
* 2-(5'-Methylthio)pentylmalic acid <=> 3-(5'-Methylthio)pentylmalic acid (R08634, EC 4.2.1.170). Catalysed by 3-isopropylmalate/(R)-2-methylmalate dehydratase large subunit: leuC.
* 2-(6'-Methylthio)hexylmalic acid <=> 3-(6'-Methylthio)hexylmalic acid (R08641, EC 4.2.1.170). Catalysed by 3-isopropylmalate/(R)-2-methylmalate dehydratase large subunit: leuC.
* 2-(7'-Methylthio)heptylmalic acid <=> 3-(7'-Methylthio)heptylmalic acid (R08645, EC 4.2.1.170). Catalysed by 3-isopropylmalate/(R)-2-methylmalate dehydratase large subunit: leuC.

## Modules complete in this genome
* Valine/isoleucine biosynthesis, pyruvate => valine / 2-oxobutanoate => isoleucine (M00019)
* Ornithine biosynthesis, glutamate => ornithine (M00028)
* Leucine biosynthesis, 2-oxoisovalerate => 2-oxoisocaproate (M00432)
* Pyruvate oxidation, pyruvate => acetyl-CoA (M00307)
